AGORA2 Bacteroides vulgatus dnLKV7: Folate metabolism
Organism: Bacteroides vulgatus dnLKV7
31 reactions and 39 genes.

reaction | equation | compartment | EC | gene rule | PMID
ADCS: 4-amino-4-deoxychorismate synthase | chorismate + L-glutamine -> 4-amino-4-deoxychorismate + L-glutamate | cytosol | 2.6.1.85 | 1235786.3.1637_21.peg or 1235786.3.185_22.peg | -
ADCL: 4-aminobenzoate synthase | 4-amino-4-deoxychorismate -> 4-Aminobenzoate + H+ + Pyruvate | cytosol | 4.1.3.38 | 1235786.3.186.peg | -
DHPS: dihydropteroate synthase | 2-Amino-4-hydroxy-6-hydroxymethyl-7,8-dihydropteridine + 4-Aminobenzoate -> Dihydropteroate + H2O | cytosol | 2.5.1.15 | (C800_RS14890 or WP_016271818.1) or WP_016270935.1 | -
DHFS: dihydrofolate synthase | ATP + Dihydropteroate + L-glutamate -> ADP + 7,8-Dihydrofolate + H+ + phosphate | cytosol | 6.3.2.12 | 1235786.3.309_11_19.peg | -
DHFOR2: dihydrofolate reductase | 7,8-Dihydrofolate + NADP+ <-> Folate + NADPH | cytosol | 1.5.1.3 | WP_016270907.1 or C800_RS08745 | -
DHFR: Dihydrofolate Reductase | 7,8-Dihydrofolate + H+ + NADPH <-> NADP+ + 5,6,7,8-Tetrahydrofolate | cytosol | 1.5.1.3 | 1235786.3.2103_12.peg | -
5MTHFGLUNFT: 5-Formyltetrahydrofolate:L-glutamate N-formiminotransferase | 5-formyltetrahydrofolate(2-) + L-glutamate <-> H+ + N-Formyl-L-glutamate + 5,6,7,8-Tetrahydrofolate | cytosol | - | WP_005851165.1 or C800_RS10130 | -
FPGS_tm: TetrahydrofolateL-glutamate gamma-ligase (ADP-forming) | ATP + L-glutamate + 5,6,7,8-Tetrahydrofolate -> ADP + H+ + phosphate + Tetrahydrofolyl-[Glu](2) | cytosol | 6.3.2.17 | 1235786.3.309_11_19.peg | -
FTHFL: Formate-Tetrahydrofolate Ligase | ATP + Formate + 5,6,7,8-Tetrahydrofolate -> 10-Formyltetrahydrofolate + ADP + phosphate | cytosol | 6.3.2.17 | WP_008667197.1 or C800_RS15555 | -
FPGS7: Folylpolyglutamate Synthetase (10Fthf) | 10-Formyltetrahydrofolate + ATP + 4 L-glutamate -> 10-formyltetrahydrofolate-[Glu](5) + ADP + 3 H2O + H+ + phosphate | cytosol | 6.3.2.17 | (WP_016270086.1 or C800_RS18815) and C800_RS18815 | -
FTHFD: formyltetrahydrofolate deformylase | 10-Formyltetrahydrofolate + H2O -> Formate + H+ + 5,6,7,8-Tetrahydrofolate | cytosol | 3.5.1.10 | WP_016270608.1 or C800_RS12040 | -
GLUFORT: Glutamate formiminotransferase (EC 2.1.2.5) @ Glutamate formyltransferase | 5-Formiminotetrahydrofolate + L-glutamate <-> N-Formimidoyl-L-glutamate + H+ + 5,6,7,8-Tetrahydrofolate | cytosol | 2.1.2.5 | (C800_RS03855 or WP_008670732.1) or (WP_005851165.1 or C800_RS10130) | -
GLYCL: Glycine Cleavage System | Glycine + NAD+ + 5,6,7,8-Tetrahydrofolate -> CO2 + 5,10-Methylenetetrahydrofolate + NADH + Ammonium | cytosol | 2.1.2.10 | WP_005850133.1 or C800_RS00630 | -
METFR: methylenetetrahydrofolate reductase NADPH2 | 5-Methyltetrahydrofolate + NADP+ <-> 2 H+ + 5,10-Methylenetetrahydrofolate + NADPH | cytosol | 1.5.1.20 | C800_RS07790 or C800_RS15150 | -
MTHFD: Methylenetetrahydrofolate Dehydrogenase (NADP) | 5,10-Methylenetetrahydrofolate + NADP+ <-> 5,10-Methenyltetrahydrofolate + NADPH | cytosol | 1.5.1.5 | C800_RS19445 and C800_RS19445 | -
FOMETR: aminomethyltransferase | 5-formyltetrahydrofolate(2-) + H+ <-> H2O + 5,10-Methenyltetrahydrofolate | cytosol | - | WP_005850133.1 or C800_RS00630 | -
FORTHFC: Formiminotetrahydrofolate Cyclodeaminase (Ec 4.3.1.4) | 5-Formiminotetrahydrofolate + 2 H+ <-> 5,10-Methenyltetrahydrofolate + Ammonium | cytosol | 3.2.1.18 | C800_RS03840 | -
MTHFC: Methenyltetrahydrofolate Cyclohydrolase | H2O + 5,10-Methenyltetrahydrofolate <-> 10-Formyltetrahydrofolate + H+ | cytosol | 3.5.4.9 | (C800_RS15555 or WP_008667197.1) or (C800_RS19445 and C800_RS19445) | -
THFHL: rxn03005 | N2-Formyl-N1-(5-phospho-D-ribosyl)glycinamide + 2 H+ + 5,6,7,8-Tetrahydrofolate <-> N1-(5-Phospho-D-ribosyl)glycinamide + H2O + 5,10-Methenyltetrahydrofolate | cytosol | - | C800_RS00630 or WP_005850133.1 | -
FOLD3: dihydropteroate synthase | 2-Amino-4-hydroxy-6-hydroxymethyl-7,8-dihydropteridine diphosphate + 4-Aminobenzoate -> Dihydropteroate + Diphosphate | cytosol | 2.5.1.15 | 1235786.3.4107.peg | -
AKP1: alkaline phosphatase (Dihydroneopterin) | 7,8-dihydroneopterin 3-triphosphate(4-) + 3 H2O -> Dihydroneopterin + 2 H+ + 3 phosphate | cytosol | 3.1.3.1 | C800_RS02650 or C800_RS17770 or WP_011965647.1 or WP_005842359.1 or WP_016271511.1 | -
DHNPA: dihydroneopterin aldolase | Dihydroneopterin -> 2-Amino-4-hydroxy-6-hydroxymethyl-7,8-dihydropteridine + glycolaldehyde | cytosol | 4.1.2.25 | 1235786.3.1742_7.peg | -
HPPK: 2-amino-4-hydroxy-6-hydroxymethyldihydropteridine diphosphokinase | 2-Amino-4-hydroxy-6-hydroxymethyl-7,8-dihydropteridine + ATP -> 2-Amino-4-hydroxy-6-hydroxymethyl-7,8-dihydropteridine diphosphate + AMP + H+ | cytosol | 2.7.6.3 | 1235786.3.2840.peg or 1235786.3.4043.peg | -
DAPMDH: Meso-diaminopimelate D-dehydrogenase | meso-2,6-Diaminoheptanedioate + H2O + NADP+ <-> H+ + L-2-Amino-6-oxopimelate + NADPH + Ammonium | cytosol | 1.4.1.16 | 1235786.3.1354.peg | -
DNTPPA: Dihydroneopterin triphosphate pyrophosphatase | 7,8-dihydroneopterin 3-triphosphate(4-) + H2O -> Dihydroneopterin monophosphate + H+ + Diphosphate | cytosol | 3.6.1.- | - | -
DNMPPA: Dihydroneopterin monophosphate dephosphorylase | Dihydroneopterin monophosphate + H2O -> Dihydroneopterin + phosphate | cytosol | 3.6.1.- | - | -
FTHFCL: 5-Formethyltetrahydrofolate Cyclo-Ligase | 5-formyltetrahydrofolate(2-) + ATP -> ADP + 5,10-Methenyltetrahydrofolate + phosphate | cytosol | 6.3.3.2 | WP_032934734.1 or C800_RS17500 | -
r0120: GTP 7, 8-8, 9-Dihydrolase | GTP + H2O -> Formamidopyrimidine nucleoside triphosphate | cytosol | 3.5.4.16 | C800_RS14645 | -
r0775: Formamidopyrimidine Nucleoside Triphosphate 7, 8-8, 9-Dihydrolase | Formamidopyrimidine nucleoside triphosphate + H2O -> 2,5-Diaminopyrimidine nucleoside triphosphate + Formate + H+ | cytosol | 3.5.4.16 | C800_RS14645 | -
r0777: GTP 7, 8-8, 9-Dihydrolase | 2,5-Diaminopyrimidine nucleoside triphosphate -> 2,5-Diamino-6-(5-triphosphoryl-3,4-trihydroxy-2-oxopentyl)- amino-4-oxopyrimidine | cytosol | 3.5.4.16 | C800_RS14645 | -
r0708: 2-Amino-4-Hydroxy-6- (Erythro-1, 2, 3-Trihydroxypropyl) Dihydropteridine Triphosphate 7, 8-8, 9-Dihydrolase | 7,8-dihydroneopterin 3-triphosphate(4-) + H2O -> 2,5-Diamino-6-(5-triphosphoryl-3,4-trihydroxy-2-oxopentyl)- amino-4-oxopyrimidine | cytosol | 3.5.4.16 | C800_RS14645 | -